One subsystem of Clostridium_sp_M62 (aitorres2/Analysis-of-Metabolic-Interactions-in-a-Synthetic-Consortium-Including-Butyrogenic-Gut-Microbes), a genome-scale metabolic model of an organism or community that the file does not name: 4 reactions and 1 gene.

1. 1,2-Ethanediol:NAD+ oxidoreductase, EC 1.1.1.77
   NAD + 1,2-Ethanediol <=> H+ + NADH + Glycolaldehyde  (cytosol)
   Genes: contig_36_100784_99681

2. Propane-1,2-diol:NAD+ oxidoreductase, EC 1.1.1.77
   NAD + 1,2-Propanediol <=> H+ + NADH + L-Lactaldehyde  (cytosol)
   Genes: contig_36_100784_99681

3. (S)-Propane-1,2-diol:NAD+ oxidoreductase, EC 1.1.1.77
   NAD + (2S)-propane-1,2-diol <=> H+ + NADH + L-Lactaldehyde  (cytosol)
   Genes: contig_36_100784_99681

4. (R)-Propane-1,2-diol:NAD+ oxidoreductase, EC 1.1.1.77
   NAD + (R)-1,2-Propanediol <=> H+ + NADH + D-Lactaldehyde  (cytosol)
   Genes: contig_36_100784_99681

Subsystem: L-lactaldehyde degradation (anaerobic)